JX_bin_23_pep (JianfengLiu1/Biohydrogen_GEMs_iMeta): Butanoate metabolism
Organism: an organism or community that the file does not name
5 reactions and 2 genes.
The model file names no subsystems; reactions are grouped by the subsystem or pathway that their identifiers have in BiGG, VMH, KEGG or MetaCyc, so a group may be only a fragment of its pathway.

reaction | equation | compartment | EC | gene rule | PMID
AAAN | Acetaldehyde + Acetyl-CoA + H+ + NADH <-> S-acetoin + CoA + NAD+ | cytosol | - | JX_bin_23_GM001137 | -
HCO3 equilibration reaction | CO2 + H2O <-> H+ + Bicarbonate | cytosol | 4.2.1.1 | none (spontaneous) | -
Acetoin dehydrogenase | R Acetoin + NAD+ -> Diacetyl + H+ + NADH | cytosol | 1.1.1.303 | - | -
ACTD_1 | Diacetyl + NADH + H+ -> R Acetoin + NAD+ | cytosol | - | JX_bin_23_GM000251 | -
SAOR | Diacetyl + NADH + H+ -> S-acetoin + NAD+ | cytosol | - | JX_bin_23_GM000251 | -